Reactions with no subsystem in Cellvibrio japonicus (strain Ueda107) (part 1 of 6)
Subsystem of Path2Models BMID000000140293, a genome-scale metabolic model of Cellvibrio japonicus (strain Ueda107). It holds 806 reactions and 567 genes.

1. Cystathionine L-homocysteine-lyase (deaminating), EC 4.4.1.8
   H2O + cystathionine <=> homocysteine zwitterion + NH4(+) + pyruvate  (intracellular)
   Genes: CJA_1896

2. Monocarboxylic acid amide amidohydrolase, EC 3.5.1.4
   H2O + monocarboxylic acid amide <=> H(+) + NH4(+) + fatty acid anion  (intracellular)
   Genes: MetaCyc_GHIT_574_MONOMER or MetaCyc_GHIT_1240_MONOMER

3. N-Acyl-D-amino acid amidohydrolase, EC 3.5.1.81
   H2O + a N-acyl-D-amino acid <=> fatty acid anion + a D-amino acid  (intracellular)
   Genes: MetaCyc_GHIT_348_MONOMER

4. Acyl-CoA hydrolase, EC 3.1.2.18, 3.1.2.19, 3.1.2.20
   H2O + acyl-CoA <=> H(+) + CoA + fatty acid anion  (intracellular)
   Genes: MetaCyc_GHIT_197_MONOMER

5. Carboxylic-ester hydrolase, EC 3.1.1.1
   H(+) + fatty acid anion + a primary alcohol <=> carboxylic ester + H2O  (intracellular)
   Genes: MetaCyc_GHIT_136_MONOMER or MetaCyc_GHIT_3587_MONOMER

6. aldehyde:NADP+ oxidoreductase, EC 1.2.1.4, 1.2.1.5
   H2O + aldehyde + NADP(+) <=> 2 H(+) + NADPH + fatty acid anion  (intracellular)
   Genes: MetaCyc_GHIT_1685_MONOMER

7. D-Amino-acid:oxygen oxidoreductase (deaminating), EC 1.4.3.2, 1.4.3.3
   H2O + dioxygen + a D-amino acid <=> NH4(+) + hydrogen peroxide + a 2-oxocarboxylate  (intracellular)
   Genes: MetaCyc_GHIT_2396_MONOMER

8. 2-oxo-acid carboxy-lyase (aldehyde-forming), EC 4.1.1.1
   H(+) + a 2-oxocarboxylate <=> CO(2) + aldehyde  (intracellular)
   Genes: MetaCyc_GHIT_1341_MONOMER or MetaCyc_GHIT_3478_MONOMER

9. alcohol:azurin oxidoreductase, EC 1.1.9.1
   a primary alcohol + an oxidized azurin <=> aldehyde + a reduced azurin  (intracellular)
   Genes: MetaCyc_GHIT_3329_MONOMER

10. MNXR37386_i, EC 1.1.2.7
   2 an oxidized cytochrome cL + a primary alcohol <=> 2 a reduced cytochrome cL + aldehyde  (intracellular)
   Genes: MetaCyc_GHIT_3329_MONOMER

11. MNXR37387_i, EC 1.1.2.8
   a primary alcohol + 2 an oxidized cytochrome c550 <=> aldehyde + 2 a reduced cytochrome c550  (intracellular)
   Genes: MetaCyc_GHIT_3329_MONOMER

12. primary_alcohol:NADP+ oxidoreductase, EC 1.1.1.2, 1.1.1.71
   H(+) + aldehyde + NADPH <=> NADP(+) + a primary alcohol  (intracellular)
   Genes: MetaCyc_GHIT_3329_MONOMER

13. MNXR62107_i, EC 1.8.1.-
   H2O + NAD(+) + a primary alcohol <=> H(+) + NADH(2-) + alkyl hydroperoxide  (intracellular)
   Genes: MetaCyc_GHIT_375_MONOMER

14. MNXR57437_i, EC 1.11.2.3
   A + alkyl hydroperoxide <=> 2 a primary alcohol  (intracellular)
   Genes: MetaCyc_GHIT_1066_MONOMER

15. Acetic-ester acetylhydrolase, EC 3.1.1.6
   H2O + acetyl ester <=> H(+) + acetate + a primary alcohol  (intracellular)
   Genes: MetaCyc_GHIT_2406_MONOMER

16. MNXR61891_i, EC 3.2.1.31
   acceptor beta-D-glucuronoside + H2O <=> a primary alcohol + D-glucuronate  (intracellular)

17. Glycerophosphodiester glycerophosphohydrolase, EC 3.1.4.46
   H2O + glycerol 1-phosphodiester <=> H(+) + sn-glycerol 3-phosphate(2-) + a primary alcohol  (intracellular)
   Genes: MetaCyc_GHIT_2883_MONOMER or MetaCyc_GHIT_3213_MONOMER

18. MNXR63926_i, EC 1.11.1.15
   thioredoxin + alkyl hydroperoxide <=> thioredoxin disulfide + H2O + a primary alcohol  (intracellular)
   Genes: MetaCyc_GHIT_2434_MONOMER

19. alpha-L-fucoside fucohydrolase, EC 3.2.1.51
   H2O + alpha-L-fucoside <=> L-fucose + a primary alcohol  (intracellular)
   Genes: MetaCyc_GHIT_2701_MONOMER or MetaCyc_GHIT_3582_MONOMER

20. phosphate-monoester phosphohydrolase, EC 3.1.3.1, 3.1.3.2
   a primary alcohol + phosphate <=> phosphate monoester (0) + H2O  (intracellular)
   Genes: MetaCyc_GHIT_1398_MONOMER

21. MNXR61688_i, EC 3.2.1.139
   H2O + alpha-D-glucosiduronic acid <=> H(+) + a primary alcohol + D-glucuronate  (intracellular)
   Genes: MetaCyc_GHIT_2878_MONOMER

22. MNXR61965_i, EC 5.3.1.12
   keto-D-fructuronate <=> D-glucuronate  (intracellular)
   Genes: MetaCyc_GHIT_2763_MONOMER

23. O3-acetyl-L-serine:thiosulfate 2-amino-2-carboxyethyltransferase (reducing, L-cysteine-forming), EC 2.5.1.47, 2.5.1.49, 4.2.99.8
   H(+) + thioredoxin + trioxidosulfanidosulfate(1-) + O-acetyl-L-serine zwitterion <=> thioredoxin disulfide + acetate + L-cysteine zwitterion + HSO(3)(-)  (intracellular)
   Genes: CJA_2577 or CJA_2768

24. citrate oxaloacetate-lyase (forming acetate from the pro-S carboxymethyl group of citrate), EC 4.1.3.6
   citrate <=> acetate + oxaloacetate  (intracellular)
   Genes: CJA_0756 or CJA_0758 or CJA_1499

25. O3-Acetyl-L-serine acetate-lyase (adding hydrogen sulfide), EC 2.5.1.47
   2 H(+) + acetate + L-selenocysteine zwitterion <=> H(+) + O-acetyl-L-serine zwitterion + hydrogen selenide  (intracellular)
   Genes: MetaCyc_GHIT_2568_MONOMER or MetaCyc_GHIT_2759_MONOMER

26. MNXR62703_i
   H(+) + NADPH + glutathioselenol(1-) <=> NADP(+) + glutathione + hydrogen selenide  (intracellular)

27. MNXR23095_i
   glutathione + intracellular S0 <=> S-sulfanylglutathionate(1-)  (intracellular)

28. MNXR37333_i
   2 H(+) + 2 S-sulfanylglutathionate(1-) <=> bisorganyltrisulfane + hydrogen sulfide  (intracellular)

29. MNXR37478_i
   a DsrC protein with an intramolecular disulfide bond + hydrogen sulfide <=> [DsrC] persulfide  (intracellular)

30. MNXR21810_i
   a DsrEFH complex + [DsrC] persulfide <=> [DsrEFH complex] persulfide + a DsrC sulfur carrier protein  (intracellular)

31. MNXR37480_i
   a DsrEFH complex + a perthiol <=> [DsrEFH complex] persulfide + holo-[acyl-carrier protein]  (intracellular)

32. MNXR62017_i, EC 2.3.1.39
   H(+) + holo-[acyl-carrier protein] + malonyl-CoA <=> CoA + a malonyl-[acp]  (intracellular)
   Genes: MetaCyc_GHIT_1669_MONOMER

33. MNXR37931_i
   a cis-Δ3-decenoyl-[acp] + a malonyl-[acp] <=> a 3-oxo-cis-Δ5-dodecenoyl-[acp] + CO(2) + holo-[acyl-carrier protein]  (intracellular)
   Genes: MetaCyc_GHIT_97_MONOMER

34. MNXR24130_i, EC 1.1.1.100
   H(+) + a 3-oxo-cis-Δ5-dodecenoyl-[acp] + NADPH <=> a 3R-hydroxy cis Δ5-dodecenoyl-[acp] + NADP(+)  (intracellular)
   Genes: MetaCyc_GHIT_116_MONOMER or MetaCyc_GHIT_1670_MONOMER

35. MNXR24131_i, EC 4.2.1.59
   a trans-Δ3-cis-Δ5-dodecenoyl-[acp] + H2O <=> a 3R-hydroxy cis Δ5-dodecenoyl-[acp]  (intracellular)

36. MNXR64039_i, EC 1.1.1.100
   H(+) + a cis-delta13-3-oxo-C32:1-[acp] + NADPH <=> a cis-delta13-3-hydroxyC32:1-[acp] + NADP(+)  (intracellular)
   Genes: MetaCyc_GHIT_116_MONOMER

37. MNXR64051_i, EC 1.1.1.100
   H(+) + a cis-delta15-3-oxo-C34:1-[acp] + NADPH <=> a cis-delta15-3-hydroxyC34:1-[acp] + NADP(+)  (intracellular)
   Genes: MetaCyc_GHIT_116_MONOMER

38. MNXR64059_i, EC 1.1.1.100
   H(+) + a cis,cis-delta19,37-3-oxo-C56:2-[acp] + NADPH <=> a cis,cis-delta19,37-3-hydroxy-C56:2-[acp] + NADP(+)  (intracellular)
   Genes: MetaCyc_GHIT_116_MONOMER or MetaCyc_GHIT_1670_MONOMER

39. MNXR64065_i, EC 1.1.1.100
   H(+) + a cis,cis-delta15,27-3-oxo-C46:2-[acp] + NADPH <=> a cis,cis-delta15,27-3-hydroxyC46:2-[acp] + NADP(+)  (intracellular)
   Genes: MetaCyc_GHIT_116_MONOMER or MetaCyc_GHIT_1670_MONOMER

40. MNXR64073_i, EC 1.1.1.100
   H(+) + a cis,cis-delta9,27-3-oxo-C46:2-[acp] + NADPH <=> a cis,cis-delta9,27-3-hydroxyC46:2-[acp] + NADP(+)  (intracellular)
   Genes: MetaCyc_GHIT_116_MONOMER or MetaCyc_GHIT_1670_MONOMER

41. NADPH2:quinone oxidoreductase, EC 1.6.5.5
   a quinone + NADPH <=> NADP(+) + semiquinone  (intracellular)
   Genes: MetaCyc_GHIT_1337_MONOMER

42. MNXR62001_i, EC 1.10.3.2
   2 H2O + 4 semiquinone <=> dioxygen + 4 benzenediol  (intracellular)
   Genes: MetaCyc_GHIT_1818_MONOMER or MetaCyc_GHIT_2019_MONOMER

43. MNXR22215_i
   2 Fe(2+) + 2 dioxygen <=> 2 Fe(3+) + 2 superoxide  (intracellular)

44. MNXR62621_i
   H(+) + Fe(2+) + hydrogen peroxide <=> Fe(3+) + H2O + hydroxyl  (intracellular)

45. MNXR62371_i
   H(+) + 8-oxo-GTP <=> GTP + hydroxyl  (intracellular)

46. MNXR62372_i
   H(+) + 8-oxo-dGTP <=> dGTP(3-) + hydroxyl  (intracellular)

47. MNXR24366_i
   H2O + dGTP(3-) + an oxidized flavodoxin <=> a reduced flavodoxin + GTP  (intracellular)

48. RXN-13837
   7-oxoheptanoyl-[acyl-carrier-protein]: + an oxidized flavodoxin + H2O <=> a pimelyl-[acp] + a reduced flavodoxin + H(+)  (intracellular)

49. MNXR21513_i, EC 3.1.1.85
   H(+) + a pimelyl-[acp] + methanol <=> a pimelyl-[acp] methyl ester + H2O  (intracellular)

50. MNXR21512_i, EC 1.3.1.10
   H(+) + an enoylpimelyl-[acp] methyl ester + NADPH <=> a pimelyl-[acp] methyl ester + NADP(+)  (intracellular)

51. MNXR64052_i, EC 1.1.1.100
   H(+) + a cis-delta7-3-oxo-C26:1-[acp] + NADPH <=> a cis-delta7-3-hydroxyC26:1-[acp] + NADP(+)  (intracellular)
   Genes: MetaCyc_GHIT_116_MONOMER

52. MNXR23878_i, EC 1.1.1.100
   H(+) + NADPH + a 3-oxo-myristoyl-[acp] <=> NADP(+) + an (3R)-3-hydroxymyristoyl-[acp]  (intracellular)
   Genes: MetaCyc_GHIT_116_MONOMER

53. MNXR38095_i, EC 2.3.1.129
   UDP-N-acetyl-alpha-D-glucosamine(2-) + an (3R)-3-hydroxymyristoyl-[acp] <=> UDP-3-O-[(3R)-3-hydroxytetradecanoyl]-N-acetyl-alpha-D-glucosamine + holo-[acyl-carrier protein]  (intracellular)
   Genes: MetaCyc_GHIT_1123_MONOMER

54. MNXR37479_i
   intracellular S0 + holo-[acyl-carrier protein] <=> a perthiol + intracellular S0  (intracellular)

55. MNXR37887_i, EC 3.1.2.14
   H2O + a palmitoyl-[acp] <=> H(+) + palmitate + holo-[acyl-carrier protein]  (intracellular)

56. MNXR37201_i, EC 2.3.1.-
   holo-[acyl-carrier protein] + Kdo2-lipid A(6-) <=> (KDO)2-(lauroyl)-lipid IVA + a myristoyl-[acp]  (intracellular)

57. MNXR23953_i, EC 1.3.1.9
   H(+) + NADH(2-) + a trans tetradec-2-enoyl-[acp] <=> a myristoyl-[acp] + NAD(+)  (intracellular)

58. MNXR63797_i, EC 2.3.1.41
   H(+) + a myristoyl-[acp] + malonyl-CoA <=> CoA + CO(2) + a 3-oxo-palmitoyl-[acp]  (intracellular)
   Genes: MetaCyc_GHIT_1427_MONOMER or MetaCyc_GHIT_117_MONOMER or MetaCyc_GHIT_749_MONOMER

59. MNXR23882_i, EC 1.1.1.100
   H(+) + NADPH + a 3-oxo-palmitoyl-[acp] <=> an (R)-3-hydroxypalmitoyl-[acp] + NADP(+)  (intracellular)
   Genes: MetaCyc_GHIT_116_MONOMER

60. MNXR20008_i, EC 4.2.1.59
   H2O + a trans hexadecenoyl-[acp] <=> an (R)-3-hydroxypalmitoyl-[acp]  (intracellular)

61. MNXR64011_i, EC 1.1.1.100
   H(+) + a cis,cis-delta13,31-3-oxo-C50:2-[acp] + NADPH <=> a cis,cis-delta13,31-3-hydroxy C50:2-[acp] + NADP(+)  (intracellular)
   Genes: MetaCyc_GHIT_116_MONOMER or MetaCyc_GHIT_1670_MONOMER

62. MNXR24442_i, EC 1.1.1.100
   NADPH + a 3-oxo-behenoyl-[acp] <=> NADP(+) + a (R)-3-hydroxybehenoyl-[acp]  (intracellular)
   Genes: MetaCyc_GHIT_116_MONOMER or MetaCyc_GHIT_1670_MONOMER

63. MNXR23868_i, EC 1.1.1.100
   H(+) + NADPH + a 3-oxo-octanoyl-[acp] <=> a (R)-3-hydroxyoctanoyl-[acp] + NADP(+)  (intracellular)
   Genes: MetaCyc_GHIT_116_MONOMER

64. MNXR20007_i, EC 4.2.1.59
   H2O + a trans oct-2-enoyl-[acp] <=> a (R)-3-hydroxyoctanoyl-[acp]  (intracellular)

65. MNXR64037_i, EC 1.1.1.100
   H(+) + a cis,cis-delta9,21-3-oxo-C40:2-[acp] + NADPH <=> a cis,cis-delta9,21-3-hydroxyC40:2-[acp] + NADP(+)  (intracellular)
   Genes: MetaCyc_GHIT_116_MONOMER or MetaCyc_GHIT_1670_MONOMER

66. MNXR23871_i, EC 1.1.1.100
   H(+) + NADPH + a 3-oxo-decanoyl-[acp] <=> NADP(+) + an (R)-3-hydroxydecanoyl-[acp]  (intracellular)
   Genes: MetaCyc_GHIT_116_MONOMER

67. MNXR20342_i, EC 4.2.1.59
   H2O + a trans-Δ2-decenoyl-[acp] <=> an (R)-3-hydroxydecanoyl-[acp]  (intracellular)

68. MNXR64025_i, EC 1.1.1.100
   H(+) + a cis,cis-delta17,35-3-oxo-C54:2-[acp] + NADPH <=> a cis,cis-delta17,35-3-hydroxyC54:2-[acp] + NADP(+)  (intracellular)
   Genes: MetaCyc_GHIT_116_MONOMER or MetaCyc_GHIT_1670_MONOMER

69. MNXR64058_i, EC 1.1.1.100
   H(+) + a cis,cis-delta5,17-3-oxo-C36:2-[acp] + NADPH <=> a cis,cis-delta5,17-3-hydroxyC36:2[acp] + NADP(+)  (intracellular)
   Genes: MetaCyc_GHIT_116_MONOMER or MetaCyc_GHIT_1670_MONOMER

70. MNXR23874_i, EC 1.1.1.100
   H(+) + NADPH + a 3-oxo-dodecanoyl-[acp] <=> a (R)-3-hydroxydodecanoyl-[acp] + NADP(+)  (intracellular)
   Genes: MetaCyc_GHIT_116_MONOMER

71. MNXR23875_i, EC 4.2.1.59
   H2O + a trans dodec-2-enoyl-[acp] <=> a (R)-3-hydroxydodecanoyl-[acp]  (intracellular)

72. MNXR64075_i, EC 1.1.1.100
   H(+) + a cis,cis-delta11,23-3-oxo-C42:2-[acp] + NADPH <=> a cis,cis-delta11,23-3-hydroxyC42:2-[acp] + NADP(+)  (intracellular)
   Genes: MetaCyc_GHIT_116_MONOMER or MetaCyc_GHIT_1670_MONOMER

73. MNXR23861_i, EC 1.1.1.100
   H(+) + NADPH + an acetoacetyl-[acp] <=> NADP(+) + a (R)-3-hydroxybutanoyl-[acp]  (intracellular)
   Genes: MetaCyc_GHIT_116_MONOMER or MetaCyc_GHIT_1670_MONOMER

74. MNXR20006_i, EC 4.2.1.59
   H2O + a crotonyl-[acp] <=> a (R)-3-hydroxybutanoyl-[acp]  (intracellular)

75. MNXR62733_i, EC 1.1.1.100
   H(+) + NADPH + 3-oxo-eicosatrienoyl-CoA <=> NADP(+) + 3-hydroxy-eicosatrienoyl-CoA  (intracellular)
   Genes: MetaCyc_GHIT_116_MONOMER or MetaCyc_GHIT_1670_MONOMER

76. MNXR64086_i, EC 1.1.1.100
   H(+) + a cis-delta17-3-oxo-C36:1-[acp] + NADPH <=> a cis-delta17-3-hydroxyC36:1-[acp] + NADP(+)  (intracellular)
   Genes: MetaCyc_GHIT_116_MONOMER

77. MNXR23864_i, EC 1.1.1.100
   H(+) + NADPH + a 3-oxo-hexanoyl-[acp] <=> an (R)-3-hydroxyhexanoyl-[acp] + NADP(+)  (intracellular)
   Genes: MetaCyc_GHIT_116_MONOMER

78. MNXR23865_i, EC 4.2.1.59
   H2O + a trans hex-2-enoyl-[acp] <=> an (R)-3-hydroxyhexanoyl-[acp]  (intracellular)

79. MNXR20969_i, EC 1.1.1.100
   H(+) + a 3-oxo-cis-Δ9-hexadecenoyl-[acp] + NADPH <=> a 3R-hydroxy cis Δ9-hexadecenoyl-[acp] + NADP(+)  (intracellular)
   Genes: MetaCyc_GHIT_116_MONOMER

80. MNXR20970_i, EC 4.2.1.59
   a 3R-hydroxy cis Δ9-hexadecenoyl-[acp] <=> a trans-Δ3-cis-Δ9-hexadecenoyl-[acp] + H2O  (intracellular)

81. MNXR20971_i, EC 1.3.1.10
   H(+) + a trans-Δ3-cis-Δ9-hexadecenoyl-[acp] + NADPH <=> NADP(+) + a palmitoleoyl-[acp]  (intracellular)

82. MNXR37888_i, EC 3.1.2.14
   H2O + a palmitoleoyl-[acp] <=> H(+) + holo-[acyl-carrier protein] + palmitoleate  (intracellular)

83. MNXR37413_i, EC 2.3.1.41
   a 3-oxo-pimelyl-[acp] methyl ester + CO(2) + holo-[acyl-carrier protein] <=> a glutaryl-[acp] methyl ester + a malonyl-[acp]  (intracellular)
   Genes: MetaCyc_GHIT_117_MONOMER or MetaCyc_GHIT_749_MONOMER

84. MNXR21508_i, EC 1.3.1.10
   H(+) + an enoylglutaryl-[acp] methyl ester + NADPH <=> a glutaryl-[acp] methyl ester + NADP(+)  (intracellular)

85. MNXR62742_i, EC 1.1.1.100
   H(+) + NADPH + a 3-oxo-docosapentaenoyl [acp] <=> NADP(+) + 3R-hydroxy-docosapentaenoyl [acp]  (intracellular)
   Genes: MetaCyc_GHIT_116_MONOMER

86. MNXR64056_i, EC 1.1.1.100
   H(+) + a cis,cis-delta7,25-3-oxo-C44:2-[acp] + NADPH <=> a cis,cis-delta7,25-3-hydroxyC44:2-[acp] + NADP(+)  (intracellular)
   Genes: MetaCyc_GHIT_116_MONOMER or MetaCyc_GHIT_1670_MONOMER

87. MNXR64080_i, EC 1.1.1.100
   H(+) + a cis-delta5-3-oxo-C24:1-[acp] + NADPH <=> a cis-delta5-3-hydroxyC24:1-[acp] + NADP(+)  (intracellular)
   Genes: MetaCyc_GHIT_116_MONOMER

88. MNXR23932_i, EC 1.1.1.100
   H(+) + a 3-oxo-stearoyl-[acp] + NADPH <=> a (R)-3-hydroxystearoyl-[acp] + NADP(+)  (intracellular)
   Genes: MetaCyc_GHIT_116_MONOMER

89. MNXR23933_i, EC 4.2.1.59
   a trans-octadec-2-enoyl-[acp] + H2O <=> a (R)-3-hydroxystearoyl-[acp]  (intracellular)

90. MNXR64017_i, EC 1.1.1.100
   H(+) + a cis,cis-delta15,33-3-oxo-C52:2-[acp] + NADPH <=> a cis,cis-delta15,33-3-hydroxy C52:2-[acp] + NADP(+)  (intracellular)
   Genes: MetaCyc_GHIT_116_MONOMER or MetaCyc_GHIT_1670_MONOMER

91. MNXR64024_i, EC 1.1.1.100
   H(+) + a cis,cis-delta5,23-3-oxo-C42:2-[acp] + NADPH <=> a cis,cis-delta5,23-3-hydroxyC42:2-[acp] + NADP(+)  (intracellular)
   Genes: MetaCyc_GHIT_116_MONOMER or MetaCyc_GHIT_1670_MONOMER

92. MNXR64091_i, EC 1.1.1.100
   H(+) + a cis,cis-delta19,31-3-oxo-C50:2-[acp] + NADPH <=> a cis,cis-delta19,31-3-hydroxyC50:2-[acp] + NADP(+)  (intracellular)
   Genes: MetaCyc_GHIT_116_MONOMER or MetaCyc_GHIT_1670_MONOMER

93. MNXR21510_i, EC 1.1.1.100
   H(+) + a 3-oxo-pimelyl-[acp] methyl ester + NADPH <=> a 3R-hydroxypimelyl-[acp] methyl ester + NADP(+)  (intracellular)
   Genes: MetaCyc_GHIT_116_MONOMER

94. MNXR21511_i, EC 4.2.1.59
   a 3R-hydroxypimelyl-[acp] methyl ester <=> an enoylpimelyl-[acp] methyl ester + H2O  (intracellular)

95. MNXR64040_i, EC 1.1.1.100
   H(+) + a cis,cis-delta7,19-3-oxo-C38:2-[acp] + NADPH <=> a cis,cis-delta7,19-3-hydroxyC38:2-[acp] + NADP(+)  (intracellular)
   Genes: MetaCyc_GHIT_116_MONOMER or MetaCyc_GHIT_1670_MONOMER

96. MNXR64074_i, EC 1.1.1.100
   H(+) + a cis,cis-delta21,39-3-oxo-C58:2-[acp] + NADPH <=> a cis,cis-delta21,39-3-hydroxyC58:2-[acp] + NADP(+)  (intracellular)
   Genes: MetaCyc_GHIT_116_MONOMER or MetaCyc_GHIT_1670_MONOMER

97. MNXR64085_i, EC 1.1.1.100
   H(+) + a cis,cis-delta11,29-3-oxo-C48:2-[acp] + NADPH <=> a cis,cis-delta11,29-3-hydroxy C48:2-[acp] + NADP(+)  (intracellular)
   Genes: MetaCyc_GHIT_116_MONOMER or MetaCyc_GHIT_1670_MONOMER

98. MNXR20965_i, EC 1.1.1.100
   H(+) + a 3-oxo-cis-Δ7-tetradecenoyl-[acp] + NADPH <=> a 3R-hydroxy cis Δ7-tetradecenoyl-[acp] + NADP(+)  (intracellular)
   Genes: MetaCyc_GHIT_116_MONOMER or MetaCyc_GHIT_1670_MONOMER

99. MNXR20966_i, EC 4.2.1.59
   a 3R-hydroxy cis Δ7-tetradecenoyl-[acp] <=> a trans-Δ3-cis-Δ7-tetradecenoyl-[acp] + H2O  (intracellular)

100. MNXR20967_i, EC 1.3.1.10
   H(+) + a trans-Δ3-cis-Δ7-tetradecenoyl-[acp] + NADPH <=> a cis-Δ7-tetradecenoyl-[acp] + NADP(+)  (intracellular)

101. MNXR37316_i, EC 2.3.1.41
   a 3-oxo-cis-Δ9-hexadecenoyl-[acp] + CO(2) + holo-[acyl-carrier protein] <=> a cis-Δ7-tetradecenoyl-[acp] + a malonyl-[acp]  (intracellular)
   Genes: MetaCyc_GHIT_1427_MONOMER

102. MNXR19386_i, EC 2.3.1.180
   CoA + CO(2) + an acetoacetyl-[acp] <=> acetyl-CoA(4-) + a malonyl-[acp]  (intracellular)
   Genes: MetaCyc_GHIT_97_MONOMER

103. MNXR62388_i, EC 2.3.1.180
   a 3-oxo-glutaryl-[acp] methyl ester + CoA + CO(2) <=> a malonyl-[acp] + malonyl-CoA methyl ester  (intracellular)

104. MNXR64084_i, EC 2.3.1.41
   a cis-delta15-C34:1-[acp] + a malonyl-[acp] <=> a cis-delta17-3-oxo-C36:1-[acp] + CO(2) + holo-[acyl-carrier protein]  (intracellular)
   Genes: MetaCyc_GHIT_117_MONOMER or MetaCyc_GHIT_749_MONOMER

105. MNXR37315_i, EC 2.3.1.41
   a 3-oxo-cis-Δ7-tetradecenoyl-[acp] + CO(2) + holo-[acyl-carrier protein] <=> a cis-Δ5-dodecenoyl-[acp] + a malonyl-[acp]  (intracellular)
   Genes: MetaCyc_GHIT_1427_MONOMER or MetaCyc_GHIT_117_MONOMER or MetaCyc_GHIT_749_MONOMER

106. MNXR24132_i, EC 1.3.1.10
   H(+) + a trans-Δ3-cis-Δ5-dodecenoyl-[acp] + NADPH <=> a cis-Δ5-dodecenoyl-[acp] + NADP(+)  (intracellular)

107. MNXR23892_i, EC 1.1.1.100
   H(+) + a 3-oxo-cis-vaccenoyl-[acp] + NADPH <=> a (R)-3-hydroxy-cis-vaccenoyl-[acp] + NADP(+)  (intracellular)
   Genes: MetaCyc_GHIT_116_MONOMER

108. MNXR23893_i, EC 4.2.1.59
   a (R)-3-hydroxy-cis-vaccenoyl-[acp] <=> a cis-vaccen-2-enoyl-[acp] + H2O  (intracellular)

109. MNXR23894_i
   H(+) + a cis-vaccen-2-enoyl-[acp] + NADPH <=> a cis-vaccenoyl-[acp] + NADP(+)  (intracellular)

110. MNXR37890_i, EC 3.1.2.14
   H(+) + cis-vaccenate + holo-[acyl-carrier protein] <=> a cis-vaccenoyl-[acp] + H2O  (intracellular)

111. MNXR64031_i, EC 1.1.1.100
   H(+) + a cis,cis-delta13,25-3-oxo-C44:2-[acp] + NADPH <=> a cis,cis-delta13,25-3-hydroxyC44:2-[acp] + NADP(+)  (intracellular)
   Genes: MetaCyc_GHIT_116_MONOMER or MetaCyc_GHIT_1670_MONOMER

112. MNXR62701_i
   H(+) + NADPH + selenodiglutathione(2-) <=> H(+) + NADP(+) + glutathione + glutathioselenol(1-)  (intracellular)

113. MNXR63158_i, EC 2.5.1.18
   glutathione + 4-hydroxynon-2-enal <=> 4-hydroxy-2-nonenal-glutathione conjugate  (intracellular)
   Genes: MetaCyc_GHIT_484_MONOMER

114. MNXR20437_i, EC 2.5.1.18
   glutathione + RX <=> HX + a glutathione-toxin conjugate  (intracellular)
   Genes: MetaCyc_GHIT_484_MONOMER

115. MNXR61974_i, EC 2.5.1.18
   H(+) + 2,4-dinitrophenyl-S-glutathione + Cl(-) <=> 1-chloro-2,4-dinitrobenzene + glutathione  (intracellular)
   Genes: MetaCyc_GHIT_484_MONOMER

116. MNXR62674_i, EC 1.8.4.9
   3 H(+) + selenous acid + AMP + glutathione disulfide(2-) <=> 2 H(+) + adenosine 5'-phosphoselenate + 2 glutathione  (intracellular)

117. S-(2-Hydroxyacyl)glutathione hydrolase, EC 3.1.2.6
   H2O + S-(2-hydroxyacyl)glutathione <=> glutathione + 2-hydroxy carboxylate  (intracellular)
   Genes: MetaCyc_GHIT_2044_MONOMER

118. MNXR23659_i, EC 2.3.2.2
   hypoglycin A + glutathione <=> hypoglycin B + L-cysteinylglycine  (intracellular)
   Genes: MetaCyc_GHIT_575_MONOMER

119. MNXR64012_i, EC 1.1.1.100
   H(+) + a cis-delta19-3-oxo-C38:1-[acp] + NADPH <=> a cis-delta19-3-hydroxyC38:1-[acp] + NADP(+)  (intracellular)
   Genes: MetaCyc_GHIT_116_MONOMER

120. MNXR64043_i, EC 1.1.1.100
   H(+) + a cis-delta21-3-oxo-C40:1-[acp] + NADPH <=> a cis-delta21-3-hydroxyC40:1-[acp] + NADP(+)  (intracellular)
   Genes: MetaCyc_GHIT_116_MONOMER

121. MNXR64021_i, EC 1.1.1.100
   H(+) + a cis-delta11-3-oxo-C30:1-[acp] + NADPH <=> a cis-delta11-3-hydroxyC30:1-[acp] + NADP(+)  (intracellular)
   Genes: MetaCyc_GHIT_116_MONOMER

122. MNXR64035_i, EC 1.1.1.100
   H(+) + a cis-delta9-3-oxo-C28:1-[acp] + NADPH <=> a cis-delta9-3-hydroxyC28:1-[acp] + NADP(+)  (intracellular)
   Genes: MetaCyc_GHIT_116_MONOMER

123. MNXR64079_i, EC 1.1.1.100
   H(+) + a cis,cis-delta17,29-3-oxo-C48:2-[acp] + NADPH <=> a cis,cis-delta17,29-3-hydroxyC48:2-[acp] + NADP(+)  (intracellular)
   Genes: MetaCyc_GHIT_116_MONOMER or MetaCyc_GHIT_1670_MONOMER

124. MNXR27149_i, EC 1.1.1.-
   H(+) + 3-keto-beta-D-galactose + NADPH <=> beta-D-galactose + NADP(+)  (intracellular)

125. MNXR22118_i, EC 3.2.1.23
   2 H2O + XLLG xyloglucan oligosaccharide <=> 2 beta-D-galactose + XXXG xyloglucan oligosaccharide  (intracellular)
   Genes: MetaCyc_GHIT_496_MONOMER or MetaCyc_GHIT_532_MONOMER or MetaCyc_GHIT_2601_MONOMER or MetaCyc_GHIT_2698_MONOMER

126. MNXR22117_i, EC 3.2.1.23
   H2O + XLXG xyloglucan oligosaccharide <=> beta-D-galactose + XXXG xyloglucan oligosaccharide  (intracellular)
   Genes: MetaCyc_GHIT_496_MONOMER or MetaCyc_GHIT_532_MONOMER or MetaCyc_GHIT_2601_MONOMER or MetaCyc_GHIT_2698_MONOMER

127. MNXR22116_i, EC 3.2.1.23
   H2O + XXLG xyloglucan oligosaccharide <=> beta-D-galactose + XXXG xyloglucan oligosaccharide  (intracellular)
   Genes: MetaCyc_GHIT_496_MONOMER or MetaCyc_GHIT_532_MONOMER or MetaCyc_GHIT_2601_MONOMER or MetaCyc_GHIT_2698_MONOMER

128. MNXR61701_i, EC 3.2.1.23
   H2O + a beta-D-galactoside <=> beta-D-galactose + a non galactosylated galactose acceptor  (intracellular)
   Genes: MetaCyc_GHIT_496_MONOMER or MetaCyc_GHIT_532_MONOMER or MetaCyc_GHIT_2601_MONOMER or MetaCyc_GHIT_2698_MONOMER

129. MNXR61892_i, EC 3.2.1.108, 3.2.1.23
   H2O + alpha-lactose <=> beta-D-glucose + beta-D-galactose  (intracellular)
   Genes: MetaCyc_GHIT_496_MONOMER or MetaCyc_GHIT_532_MONOMER or MetaCyc_GHIT_2601_MONOMER or MetaCyc_GHIT_2698_MONOMER

130. MNXR37050_i, EC 2.4.1.20
   beta-D-glucose + alpha-D-glucose 1-phosphate(2-) <=> beta-cellobiose + phosphate  (intracellular)
   Genes: MetaCyc_GHIT_849_MONOMER

131. MNXR36908_i, EC 3.2.1.176, 3.2.1.91
   H2O + cellodextrin <=> beta-cellobiose  (intracellular)
   Genes: MetaCyc_GHIT_2464_MONOMER

132. MNXR62577_i, EC 3.2.1.-, 3.2.1.91
   H2O + maltotetraose <=> 2 beta-cellobiose  (intracellular)
   Genes: MetaCyc_GHIT_2464_MONOMER

133. 3-Ketolactose galactohydrolase, EC 3.2.1.23
   H2O + 3'-ketolactose <=> beta-D-glucose + 3-keto-beta-D-galactose  (intracellular)
   Genes: MetaCyc_GHIT_496_MONOMER or MetaCyc_GHIT_532_MONOMER or MetaCyc_GHIT_2601_MONOMER or MetaCyc_GHIT_2698_MONOMER

134. MNXR61961_i, EC 1.1.5.2
   beta-D-glucose + L-glutamine residue <=> an ubiquinol + D-glucono-1,5-lactone  (intracellular)

135. MNXR63900_i, EC 1.1.5.3
   L-glutamine residue + sn-glycerol 3-phosphate(2-) <=> an ubiquinol + glycerone phosphate  (intracellular)

136. MNXR61449_i, EC 1.10.2.2
   2 a reduced c-type cytochrome + L-glutamine residue <=> an ubiquinol + 2 ferricytochrome c  (intracellular)
   Genes: MetaCyc_GHIT_2775_MONOMER or MetaCyc_GHIT_2776_MONOMER

137. MNXR63948_i, EC 1.3.5.2, 1.3.99.11
   (S)-dihydroorotate + L-glutamine residue <=> an ubiquinol + orotate  (intracellular)
   Genes: MetaCyc_GHIT_2150_MONOMER

138. MNXR62271_i, EC 1.1.5.5
   ethanol + L-glutamine residue <=> an ubiquinol + acetaldehyde  (intracellular)
   Genes: MetaCyc_GHIT_3329_MONOMER

139. MNXR64189_i, EC 1.3.5.1
   succinate(2-) + L-glutamine residue <=> an ubiquinol + fumarate(2-)  (intracellular)
   Genes: MetaCyc_GHIT_1495_MONOMER or MetaCyc_GHIT_1497_MONOMER

140. MNXR61470_i, EC 1.5.5.1
   a reduced electron-transfer flavoprotein + L-glutamine residue <=> an ubiquinol + an oxidized electron-transfer flavoprotein  (intracellular)
   Genes: MetaCyc_GHIT_2599_MONOMER

141. MNXR63912_i, EC 1.6.5.3, 1.6.5.9
   H(+) + NADH(2-) + L-glutamine residue <=> an ubiquinol + NAD(+)  (intracellular)
   Genes: MetaCyc_GHIT_835_MONOMER

142. MNXR62045_i, EC 1.6.5.3
   5 H(+) + NADH(2-) + L-glutamine residue <=> 4 H(+) + an ubiquinol + NAD(+)  (intracellular)
   Genes: MetaCyc_GHIT_835_MONOMER

143. pyruvate:NAD+ 2-oxidoreductase (CoA-acetylating), EC 1.2.1.-, 1.2.1.51, 1.2.4.1, 1.8.1.4, 2.3.1.12
   CoA + pyruvate + NAD(+) <=> NADH(2-) + CO(2) + acetyl-CoA(4-)  (intracellular)
   Genes: CJA_1336 or CJA_1337 or CJA_1507 or CJA_3573 or MetaCyc_GHIT_3562_MONOMER

144. Acetyl-CoA:carbon-dioxide ligase (ADP-forming), EC 6.4.1.2
   acetyl-CoA(4-) + Carboxybiotin-carboxyl-carrier protein <=> malonyl-CoA(5-) + Holo-[carboxylase]  (intracellular)
   Genes: CJA_1129 or CJA_1753 or CJA_2740 or CJA_2741

145. biotin-carboxyl-carrier-protein:carbon-dioxide ligase (ADP-forming), EC 6.3.4.14
   ATP + bicarbonate + Holo-[carboxylase] <=> Carboxybiotin-carboxyl-carrier protein + ADP + phosphate  (intracellular)
   Genes: CJA_2741 or CJA_1129 or CJA_1753 or CJA_2740

146. MNXR55828_i, EC 2.3.1.12
   (R)-dihydrolipoamide + acetyl-CoA(4-) <=> CoA + S-acetyldihydrolipoamide  (intracellular)
   Genes: MetaCyc_GHIT_1332_MONOMER

147. MNXR24111_i, EC 2.3.1.12
   CoA + a [pyruvate dehydrogenase E2 protein] N6-S-acetyldihydrolipoyl-L-lysine <=> a [pyruvate dehydrogenase E2 protein] N6-dihydrolipoyl-L-lysine + acetyl-CoA(4-)  (intracellular)
   Genes: MetaCyc_GHIT_1332_MONOMER